Biotin metabolism in Ilumatobacter coccineum YM16-304
Subsystem of Path2Models BMID000000142181, a genome-scale metabolic model of Ilumatobacter coccineum YM16-304. It holds 10 reactions and 11 genes.
The model assigns no subsystems; reactions are grouped by the KEGG pathway of their KEGG reaction, so a group may be only a fragment of its pathway. Arrows are two-way because the pipeline did not curate directions.

1. Biotinyl-5'-AMP:apo-[carboxylase] ligase (AMP-forming), EC 6.3.4.10, 6.3.4.11, 6.3.4.15, 6.3.4.9
   H(+) + AMP + Holo-[carboxylase] ⇌ biotinyl-5'-AMP + Apo-[carboxylase]  (intracellular)
   Genes: YM304_28750

2. biotin:CoA ligase (AMP-forming), EC 6.2.1.11, 6.3.4.10, 6.3.4.11, 6.3.4.15, 6.3.4.9
   H(+) + ATP + biotin ⇌ diphosphate(3-) + biotinyl-5'-AMP  (intracellular)
   Genes: YM304_28750

3. 3-hydroxyglutaryl-[acp]-methyl-ester:NADP+ oxidoreductase, EC 1.1.1.100
   H(+) + NADPH + 3-Ketoglutaryl-[acp] methyl ester ⇌ NADP(+) + 3-Hydroxyglutaryl-[acp] methyl ester  (intracellular)
   Genes: YM304_01780 or YM304_16980 or YM304_17120 or YM304_21320 or YM304_24710 or YM304_33340 or YM304_41850

4. 3-hydroxyglutaryl-[acp]-methyl-ester hydro-lyase, EC 4.2.1.59
   H2O + Enoylglutaryl-[acp] methyl ester ⇌ 3-Hydroxyglutaryl-[acp] methyl ester  (intracellular)
   Genes: YM304_21280

5. glutaryl-[acp]-methyl-ester:NADP+ oxidoreductase, EC 1.3.1.10
   H(+) + NADPH + Enoylglutaryl-[acp] methyl ester ⇌ NADP(+) + Glutaryl-[acp] methyl ester  (intracellular)
   Genes: YM304_19680

6. glutaryl-[acp]-methyl-ester:malonyl-[acyl-carrier protein] C-acyltransferase (decarboxylating), EC 2.3.1.179, 2.3.1.41
   CO(2) + holo-[acyl-carrier protein] + 3-Ketopimeloyl-[acp] methyl ester ⇌ carboxyacetyl-[acyl-carrier protein] + Glutaryl-[acp] methyl ester  (intracellular)
   Genes: YM304_21300

7. malonyl-[acyl-carrier protein]-methyl-ester:malonyl-[acyl-carrier protein] C-acyltransferase, EC 2.3.1.179, 2.3.1.41
   CO(2) + holo-[acyl-carrier protein] + 3-Ketoglutaryl-[acp] methyl ester ⇌ carboxyacetyl-[acyl-carrier protein] + Malonyl-[acp] methyl ester  (intracellular)
   Genes: YM304_21300

8. 3-hydroxypimeloyl-[acp]-methyl-ester:NADP+ oxidoreductase, EC 1.1.1.100
   H(+) + NADPH + 3-Ketopimeloyl-[acp] methyl ester ⇌ NADP(+) + 3-Hydroxypimeloyl-[acp] methyl ester  (intracellular)
   Genes: YM304_01780 or YM304_16980 or YM304_17120 or YM304_21320 or YM304_24710 or YM304_33340 or YM304_41850

9. 3-hydroxypimeloyl-[acp]-methyl-ester hydro-lyase, EC 4.2.1.59
   H2O + Enoylpimeloyl-[acp] methyl ester ⇌ 3-Hydroxypimeloyl-[acp] methyl ester  (intracellular)
   Genes: YM304_21280

10. pimelyl-[acyl-carrier protein]-methyl-ester:NADP+ oxidoreductase, EC 1.3.1.10
   H(+) + NADPH + Enoylpimeloyl-[acp] methyl ester ⇌ Pimelyl-[acyl-carrier protein] methyl ester + NADP(+)  (intracellular)
   Genes: YM304_19680

Genes: YM304_28750, YM304_01780, YM304_16980, YM304_17120, YM304_21320, YM304_24710, YM304_33340, YM304_41850, YM304_21280, YM304_19680, YM304_21300